Galactose metabolism in an organism or community that the file does not name
Subsystem of SRR9275304.asm1 (Gibbons-Lab/2021_microbiome_course_data), a genome-scale metabolic model of an organism or community that the file does not name. It holds 3 reactions and 2 genes.
The model file names no subsystems; reactions are grouped by the subsystem or pathway that their identifiers have in BiGG, VMH, KEGG or MetaCyc, so a group may be only a fragment of its pathway.

1. Galactose-6-phosphate isomerase
   D-Galactose 6-phosphate <-> D-Tagatose 6-phosphate  (cytosol)

2. Galactose 1 phosphate uridylyltransferase, EC 2.7.7.10, 2.7.7.64
   Alpha-D-Galactose 1-phosphate + H+ + UTP <-> Diphosphate + UDPgalactose  (cytosol)
   Genes: k141_53_120

3. Raffinose galactohydrolase, EC 3.2.1.22
   H2O + Raffinose -> D-Galactose + Sucrose  (cytosol)
   Genes: k141_4_17

Genes: k141_53_120, k141_4_17